# Cardiolipin Biosynthesis CL(a-13:0/i-15:0/i-17:0/a-21:0)[rac] (SMP0396582)

Organism: Homo sapiens
Category: Metabolite Pathway / Metabolic

## Description
Cardiolipin (CL) is an important component of the inner mitochondrial membrane where it constitutes about 20% of the total lipid composition. It is essential for the optimal function of numerous enzymes that are involved in mitochondrial energy metabolism (Wikipedia). Cardiolipin biosynthesis occurs mainly in the mitochondria, but there also exists an alternative synthesis route for CDP-diacylglycerol that takes place in the endoplasmic reticulum. This second route may supplement this pathway. All membrane-localized enzymes are coloured dark green in the image. First, dihydroxyacetone phosphate (or glycerone phosphate) from glycolysis is used by the cytosolic enzyme glycerol-3-phosphate dehydrogenase [NAD(+)] to synthesize sn-glycerol 3-phosphate. Second, the mitochondrial outer membrane enzyme glycerol-3-phosphate acyltransferase esterifies an acyl-group to the sn-1 position of sn-glycerol 3-phosphate to form 1-acyl-sn-glycerol 3-phosphate (lysophosphatidic acid or LPA). Third, the enzyme 1-acyl-sn-glycerol-3-phosphate acyltransferase converts LPA into phosphatidic acid (PA or 1,2-diacyl-sn-glycerol 3-phosphate) by esterifying an acyl-group to the sn-2 position of the glycerol backbone. PA is then transferred to the inner mitochondrial membrane to continue cardiolipin synthesis. Fourth, magnesium-dependent phosphatidate cytidylyltransferase catalyzes the conversion of PA into CDP-diacylglycerol. Fifth, CDP-diacylglycerol--glycerol-3-phosphate 3-phosphatidyltransferase synthesizes phosphatidylglycerophosphate (PGP). Sixth, phosphatidylglycerophosphatase and protein-tyrosine phosphatase dephosphorylates PGP to form phosphatidylglycerol (PG). Last, cardiolipin synthase catalyzes the synthesis of cardiolipin by transferring a phosphatidyl group from a second CDP-diacylglycerol to PG. It requires a divalent metal cation cofactor.

## Proteins
Glycerol-3-phosphate dehydrogenase [NAD(+)], cytoplasmic (GPD1, P21695); 1-Acyl-sn-glycerol-3-phosphate acyltransferase epsilon (AGPAT5, Q9NUQ2); Phosphatidate cytidylyltransferase 2 (CDS2, O95674); CDP-diacylglycerol--glycerol-3-phosphate 3-phosphatidyltransferase, mitochondrial (PGS1, Q32NB8); Phosphatidylglycerophosphatase and protein-tyrosine phosphatase 1 (PTPMT1, Q8WUK0); Cardiolipin synthase (CRLS1, Q9UJA2); Glycerol-3-phosphate acyltransferase

## Genes in the diagram
GPAM

## Metabolites
Anteisotridecanoyl-CoA; CDP-DG(a-13:0/i-15:0); CDP-DG(i-17:0/a-21:0); Coenzyme A; Cytidine monophosphate; Cytidine triphosphate; Dihydroxyacetone phosphate; Glycerol 3-phosphate; Hydrogen Ion; Isopentadecanoyl-CoA; LysoPA(a-13:0/0:0); NAD; NADH; PA(a-13:0/i-15:0); PG(16:0/16:0); PGP(a-13:0/i-15:0); Phosphate; Pyrophosphate; Water

## Reactions among these elements
1. Dihydroxyacetone phosphate + NADH => Glycerol 3-phosphate + NAD; catalyst: Glycerol-3-phosphate dehydrogenase [NAD(+)], cytoplasmic (GPD1)
2. Anteisotridecanoyl-CoA + Glycerol 3-phosphate => Coenzyme A + LysoPA(a-13:0/0:0); catalyst: Glycerol-3-phosphate acyltransferase (GPAM)
3. LysoPA(a-13:0/0:0) + Isopentadecanoyl-CoA => PA(a-13:0/i-15:0) + Coenzyme A; catalyst: 1-Acyl-sn-glycerol-3-phosphate acyltransferase epsilon (AGPAT5)
4. Cytidine triphosphate + PA(a-13:0/i-15:0) => Pyrophosphate + CDP-DG(a-13:0/i-15:0); catalyst: Phosphatidate cytidylyltransferase 2 (CDS2)
5. CDP-DG(a-13:0/i-15:0) + Glycerol 3-phosphate => PGP(a-13:0/i-15:0) + Cytidine monophosphate; catalyst: CDP-diacylglycerol--glycerol-3-phosphate 3-phosphatidyltransferase, mitochondrial (PGS1)

## References
PMID 16678169, PMID 21173190, PMID 22409430, PMID 16460752, PMID 24549054, PMID 7772607, PMID 14702039, PMID 17974005